A KEGG organism pathway
Organism: Helicobacter pylori Sat464 (Prokaryotes > Bacteria > Campylobacterota > Helicobacter)
Derived from the reference map by orthology, which does not show that the pathway is active here.

Reactions
Formamide => Ammonia. Formamide + H2O <=> Formate + Ammonia (R00524, EC 3.5.1.49). Catalysed by formamidase: amiF (HPSAT_05970).
L-Asparagine => L-Aspartate. L-Asparagine + H2O <=> L-Aspartate + Ammonia (R00485, EC 3.5.1.1). Catalysed by L-asparaginase: HPSAT_03200.
3-Cyano-L-alanine => gamma-Glutamyl-beta-cyanoalanine. 3-Cyano-L-alanine + L-Glutamate <=> gamma-Glutamyl-beta-cyanoalanine + H2O (R03970, EC 2.3.2.2). Catalysed by gamma-glutamyltranspeptidase / glutathione hydrolase: HPSAT_05355.
3-Aminopropiononitrile => gamma-Glutamyl-beta-aminopropiononitrile. 3-Aminopropiononitrile + L-Glutamate <=> gamma-Glutamyl-beta-aminopropiononitrile + H2O (R03971, EC 2.3.2.2). Catalysed by gamma-glutamyltranspeptidase / glutathione hydrolase: HPSAT_05355.
Glycine <=> L-Serine. 5,10-Methylenetetrahydrofolate + Glycine + H2O <=> Tetrahydrofolate + L-Serine (R00945, EC 2.1.2.1). Catalysed by glycine hydroxymethyltransferase: HPSAT_00900.

This pathway is Cyanoamino acid metabolism - Helicobacter pylori Sat464.
KEGG pathway hpt00460
Class: Metabolism > Metabolism of other amino acids
